Pentose phosphate pathway in Staphylococcus aureus A9781
Subsystem of AGORA2 Staphylococcus aureus A9781, a genome-scale metabolic model of Staphylococcus aureus A9781, version 2.01. It holds 20 reactions and 19 genes.

- ATP + 2-deoxy-D-ribose => 2-deoxy-D-ribose 5-phosphate(2-) + ADP + proton in the cytosol. Deoxyribokinase (EC 2.7.1.15), encoded by SAOG_RS08485.
- 2-deoxy-D-ribose 5-phosphate(2-) <=> Acetaldehyde + Glyceraldehyde 3-phosphate in the cytosol. 2-Deoxy-D-ribose-5-phosphate acetaldehyde-lyase (EC 4.1.2.4), encoded by SAOG_RS11280 or SAOG_RS06040.
- Glyceraldehyde 3-phosphate + Sedoheptulose 7-phosphate <=> D-Erythrose 4-phosphate + D-Fructose 6-phosphate in the cytosol. Transaldolase (EC 2.2.1.2), encoded by 553596.3.1041_41.peg.
- Sedoheptulose 1,7-bisphosphate <=> Dihydroxyacetone phosphate + D-Erythrose 4-phosphate in the cytosol. Sedoheptulose 1,7-bisphosphate D-glyceraldehyde-3-phosphate-lyase (EC 4.1.2.13), encoded by SAOG_RS08305 or SAOG_RS10790.
- D-Erythrose 4-phosphate + D-xylulose 5-phosphate(2-) <=> D-Fructose 6-phosphate + Glyceraldehyde 3-phosphate in the cytosol. Transketolase (EC 2.2.1.1), encoded by 553596.3.2533_42.peg.
- alpha-D-Ribose 5-phosphate + D-xylulose 5-phosphate(2-) <=> Glyceraldehyde 3-phosphate + Sedoheptulose 7-phosphate in the cytosol. Transketolase (EC 2.2.1.1), encoded by 553596.3.2533_42.peg.
- ATP + Sedoheptulose 7-phosphate => ADP + proton + Sedoheptulose 1,7-bisphosphate in the cytosol. ATPSedoheptulose 7-phosphate 1-phosphotransferase (EC 2.7.1.11), encoded by SAOG_RS09295.
- 2-Deoxy-D-ribose 1-phosphate <=> 2-deoxy-D-ribose 5-phosphate(2-) in the cytosol. 2-Deoxy-D-Ribose 1-Phosphate 1, 5-Phosphomutase Ec:5.4.2.7, encoded by SAOG_RS09110.
- D-Glucose 6-phosphate + Nicotinamide adenine dinucleotide phosphate => 6-phospho-D-glucono-1,5-lactone + proton + Nicotinamide adenine dinucleotide phosphate - reduced in the cytosol. glucose 6-phosphate dehydrogenase, encoded by SAOG_RS06810.
- 6-phospho-D-glucono-1,5-lactone + Water => 6-Phospho-D-gluconate + proton in the cytosol. 6-Phosphogluconolactonase (EC 3.1.1.31), encoded by 553596.3.164_32.peg.
- 6-Phospho-D-gluconate + Nicotinamide adenine dinucleotide phosphate => Carbon dioxide + Nicotinamide adenine dinucleotide phosphate - reduced + D-ribulose 5-phosphate(2-) in the cytosol. Phosphogluconate Dehydrogenase (EC 1.1.1.351, 1.1.1.44), encoded by 553596.3.443_18.peg.
- D-ribulose 5-phosphate(2-) <=> D-xylulose 5-phosphate(2-) in the cytosol. Ribulose 5-Phosphate 3-Epimerase (EC 5.1.3.1), encoded by SAOG_RS17495.
- alpha-D-Ribose 5-phosphate <=> D-ribulose 5-phosphate(2-) in the cytosol. Ribose-5-Phosphate Isomerase (EC 5.3.1.6), encoded by SAOG_RS12220.
- ATP + D-gluconate => 6-Phospho-D-gluconate + ADP + proton in the cytosol. gluconokinase (EC 2.7.1.12), encoded by SAOG_RS10305.
- alpha-D-Ribose 1-phosphate <=> alpha-D-Ribose 5-phosphate in the cytosol. Phosphopentomutase (EC 5.4.2.-, 5.4.2.2, 5.4.2.7), encoded by SAOG_RS09110.
- ATP + alpha-D-Ribose 5-phosphate <=> AMP + proton + 5-Phospho-alpha-D-ribose 1-diphosphate in the cytosol. Phosphoribosylpyrophosphate Synthetase (EC 2.7.6.1), encoded by SAOG_RS10165.
- ATP + D-ribose => ADP + proton + alpha-D-Ribose 5-phosphate in the cytosol. Ribokinase (EC 2.7.1.15), encoded by SAOG_RS08485.
- ATP + D-ribulose => ADP + proton + D-ribulose 5-phosphate(2-) in the cytosol. D-Ribulokinase (EC 2.7.1.47), encoded by SAOG_RS15535.
- ATP + L-Ribulose => ADP + proton + L-Ribulose 5-phosphate in the cytosol. L-ribulokinase (L-ribulose) (EC 2.7.1.16), encoded by SAOG_RS15535.
- Nicotinamide adenine dinucleotide + xylitol <=> proton + Nicotinamide adenine dinucleotide - reduced + D-xylulose in the cytosol. Xylitol Dehydrogenase (D-Xyulose-Forming) (EC 1.1.1.9), encoded by SAOG_RS08565 or SAOG_RS08545.